Glycolysis / Gluconeogenesis in an organism or community that the file does not name
Subsystem of Halopseudomonas (zimmermann-kogadeeva-group/Practical_Metabolic_modelling), a genome-scale metabolic model of an organism or community that the file does not name. It holds 13 reactions and 16 genes.
The model file names no subsystems; reactions are grouped by the subsystem or pathway that their identifiers have in BiGG, VMH, KEGG or MetaCyc, so a group may be only a fragment of its pathway.

1. Enolase (ENO), EC 4.2.1.11
   D-Glycerate 2-phosphate ⇌ H2O + Phosphoenolpyruvate  (cytosol)
   Genes: FOUD01000001_1_171

2. Pyruvate kinase (PYK), EC 2.7.1.40
   ADP + H+ + Phosphoenolpyruvate → ATP + Pyruvate  (cytosol)
   Genes: FOUD01000016_1_4

3. L-lactate dehydrogenase (LDH_L), EC 1.1.1.27
   L-Lactate + Nicotinamide adenine dinucleotide ⇌ H+ + Nicotinamide adenine dinucleotide - reduced + Pyruvate  (cytosol)
   Genes: FOUD01000009_1_68

4. Pyruvate dehydrogenase (PDH), EC 1.2.1.51, 1.2.4.1, 1.8.1.4, 2.3.1.12
   Coenzyme A + Nicotinamide adenine dinucleotide + Pyruvate → Acetyl-CoA + CO2 + Nicotinamide adenine dinucleotide - reduced  (cytosol)
   Genes: FOUD01000016_1_84 or (FOUD01000012_1_66 and FOUD01000012_1_67) or (FOUD01000012_1_66 and FOUD01000012_1_67 and FOUD01000031_1_9)

5. Phosphoenolpyruvate synthase (PPS), EC 2.7.9.2
   ATP + H2O + Pyruvate → AMP + 2 H+ + Phosphoenolpyruvate + Phosphate  (cytosol)
   Genes: FOUD01000007_1_111

6. Fructose-bisphosphate aldolase (FBA), EC 4.1.2.13
   D-Fructose 1,6-bisphosphate ⇌ Dihydroxyacetone phosphate + Glyceraldehyde 3-phosphate  (cytosol)
   Genes: FOUD01000009_1_85

7. Triose-phosphate isomerase (TPI), EC 5.3.1.1
   Dihydroxyacetone phosphate ⇌ Glyceraldehyde 3-phosphate  (cytosol)
   Genes: FOUD01000006_1_124

8. Glyceraldehyde-3-phosphate dehydrogenase (GAPD), EC 1.2.1.12, 1.2.1.59
   Glyceraldehyde 3-phosphate + Nicotinamide adenine dinucleotide + Phosphate ⇌ 3-Phospho-D-glyceroyl phosphate + H+ + Nicotinamide adenine dinucleotide - reduced  (cytosol)
   Genes: FOUD01000006_1_92 or FOUD01000018_1_73

9. Phosphoglycerate kinase (PGK), EC 2.7.2.3
   3-Phospho-D-glycerate + ATP ⇌ 3-Phospho-D-glyceroyl phosphate + ADP  (cytosol)
   Genes: FOUD01000009_1_84

10. Fructose-bisphosphatase (FBP), EC 3.1.3.11
   D-Fructose 1,6-bisphosphate + H2O → D-Fructose 6-phosphate + Phosphate  (cytosol)
   Genes: FOUD01000009_1_2

11. Glucose 6 phosphate isomerase (G6PI3), EC 5.3.1.9
   Beta D glucose 6 phosphate ⇌ D-Fructose 6-phosphate  (cytosol)
   Genes: FOUD01000020_1_13

12. Glucose-6-phosphate isomerase (PGI), EC 5.3.1.9
   D-Glucose 6-phosphate ⇌ D-Fructose 6-phosphate  (cytosol)
   Genes: FOUD01000020_1_13

13. Phosphoglycerate mutase (PGM), EC 5.4.2.1, 5.4.2.11, 5.4.2.12
   D-Glycerate 2-phosphate ⇌ 3-Phospho-D-glycerate  (cytosol)
   Genes: FOUD01000022_1_67

Genes: FOUD01000001_1_171, FOUD01000009_1_85, FOUD01000009_1_2, FOUD01000020_1_13, FOUD01000006_1_92, FOUD01000018_1_73, FOUD01000009_1_68, FOUD01000016_1_84, FOUD01000012_1_66, FOUD01000012_1_67, FOUD01000031_1_9, FOUD01000009_1_84, FOUD01000022_1_67, FOUD01000007_1_111, FOUD01000016_1_4, FOUD01000006_1_124